A KEGG organism pathway
Organism: Listeria monocytogenes SLCC2376 (serotype 4c) (Prokaryotes > Bacteria > Bacilli > Listeria)
The steps and any description are KEGG's general ones. This genome's genes are matched to them by orthology.

[Reaction sequence 1]
1) Tetrahydrofolate <=> 5,10-Methylenetetrahydrofolate. 5,10-Methylenetetrahydrofolate + Glycine + H2O <=> Tetrahydrofolate + L-Serine (R00945, EC 2.1.2.1). Catalysed by glycine hydroxymethyltransferase: glyA (LMOSLCC2376_2433).
2) 5,10-Methylenetetrahydrofolate <=> 5,10-Methenyltetrahydrofolate. 5,10-Methylenetetrahydrofolate + NADP+ <=> 5,10-Methenyltetrahydrofolate + NADPH (R01220, EC 1.5.1.5). Catalysed by methylenetetrahydrofolate dehydrogenase (NADP+) / methenyltetrahydrofolate cyclohydrolase: folD (LMOSLCC2376_1314).
3) 5,10-Methenyltetrahydrofolate <=> 10-Formyltetrahydrofolate. 5,10-Methenyltetrahydrofolate + H2O <=> 10-Formyltetrahydrofolate + H+ (R01655, EC 3.5.4.9). Catalysed by methylenetetrahydrofolate dehydrogenase (NADP+) / methenyltetrahydrofolate cyclohydrolase: folD.
4) 10-Formyltetrahydrofolate <=> Tetrahydrofolate. Tetrahydrofolate + Formate + ATP <=> ADP + Orthophosphate + 10-Formyltetrahydrofolate (R00943, EC 6.3.4.3). Catalysed by formate--tetrahydrofolate ligase: fhs (LMOSLCC2376_1838).

[Further reactions]
5-Methyltetrahydrofolate <=> Tetrahydrofolate. 5-Methyltetrahydrofolate + L-Homocysteine <=> Tetrahydrofolate + L-Methionine (R00946, EC 2.1.1.13). Catalysed by methionine synthase / methylenetetrahydrofolate reductase (NADH): LMOSLCC2376_1637.
Tetrahydrofolate <=> 5,10-Methylenetetrahydrofolate. [Protein]-S8-aminomethyldihydrolipoyllysine + Tetrahydrofolate <=> Dihydrolipoylprotein + 5,10-Methylenetetrahydrofolate + Ammonia (R04125, EC 2.1.2.10). Catalysed by glycine cleavage system T protein (aminomethyltransferase): gcvT (LMOSLCC2376_1302).
5,10-Methylenetetrahydrofolate <=> Dihydrofolate. dUMP + 5,10-Methylenetetrahydrofolate <=> Dihydrofolate + dTMP (R02101, EC 2.1.1.45). Catalysed by thymidylate synthase: thyA (LMOSLCC2376_1836).
Dihydrofolate <=> Tetrahydrofolate. Tetrahydrofolate + NAD+ <=> Dihydrofolate + NADH + H+ (R00936, EC 1.5.1.3). Catalysed by dihydrofolate reductase: folA (LMOSLCC2376_1835).
Dihydrofolate <=> Tetrahydrofolate. Tetrahydrofolate + NADP+ <=> Dihydrofolate + NADPH + H+ (R00939, EC 1.5.1.3). Catalysed by dihydrofolate reductase: folA.
5,10-Methylenetetrahydrofolate => 5-Methyltetrahydrofolate. 5-Methyltetrahydrofolate + NAD+ <=> 5,10-Methylenetetrahydrofolate + NADH + H+ (R07168, EC 1.5.1.54). Catalysed by methionine synthase / methylenetetrahydrofolate reductase (NADH): LMOSLCC2376_1637.
5,10-Methenyltetrahydrofolate => Folinic acid. Folinic acid <=> 5,10-Methenyltetrahydrofolate + H2O (R02300, EC 2.1.2.10). Catalysed by glycine cleavage system T protein (aminomethyltransferase): gcvT.
Folinic acid => 5,10-Methenyltetrahydrofolate. ATP + Folinic acid + H+ <=> ADP + Orthophosphate + 5,10-Methenyltetrahydrofolate (R02301, EC 6.3.3.2). Catalysed by 5-formyltetrahydrofolate cyclo-ligase: LMOSLCC2376_1290.
5,10-Methenyltetrahydrofolate => Tetrahydrofolate. 5'-Phosphoribosylglycinamide + 5,10-Methenyltetrahydrofolate + H2O <=> 5'-Phosphoribosyl-N-formylglycinamide + Tetrahydrofolate (R04326, EC 2.1.2.2). Catalysed by phosphoribosylglycinamide formyltransferase 1: purN (LMOSLCC2376_1724).
10-Formyltetrahydrofolate => Tetrahydrofolate. L-Methionyl-tRNA + 10-Formyltetrahydrofolate <=> Tetrahydrofolate + N-Formylmethionyl-tRNA (R03940, EC 2.1.2.9). Catalysed by methionyl-tRNA formyltransferase: fmt (LMOSLCC2376_1784).
10-Formyltetrahydrofolate <=> Tetrahydrofolate. 10-Formyltetrahydrofolate + 5'-Phosphoribosylglycinamide <=> Tetrahydrofolate + 5'-Phosphoribosyl-N-formylglycinamide (R04325, EC 2.1.2.2). Catalysed by phosphoribosylglycinamide formyltransferase 1: purN.
10-Formyltetrahydrofolate <=> Tetrahydrofolate. 10-Formyltetrahydrofolate + 1-(5'-Phosphoribosyl)-5-amino-4-imidazolecarboxamide <=> Tetrahydrofolate + 1-(5'-Phosphoribosyl)-5-formamido-4-imidazolecarboxamide (R04560, EC 2.1.2.3). Catalysed by phosphoribosylaminoimidazolecarboxamide formyltransferase / IMP cyclohydrolase: purH (LMOSLCC2376_1723).
Folate => Tetrahydrofolate. Tetrahydrofolate + 2 NAD+ <=> Folate + 2 NADH + 2 H+ (R00937, EC 1.5.1.3). Catalysed by dihydrofolate reductase: folA.
Folate => Tetrahydrofolate. Tetrahydrofolate + 2 NADP+ <=> Folate + 2 NADPH + 2 H+ (R00940, EC 1.5.1.3). Catalysed by dihydrofolate reductase: folA.
Folate <=> Dihydrofolate. Dihydrofolate + NAD+ <=> Folate + NADH + H+ (R02235, EC 1.5.1.3). Catalysed by dihydrofolate reductase: folA.
Folate <=> Dihydrofolate. Dihydrofolate + NADP+ <=> Folate + NADPH + H+ (R02236, EC 1.5.1.3). Catalysed by dihydrofolate reductase: folA.

Name of this pathway: One carbon pool by folate - Listeria monocytogenes SLCC2376 (serotype 4c)
KEGG pathway lmon00670
Class: Metabolism > Metabolism of cofactors and vitamins

[Modules complete in this genome]
C1-unit interconversion, prokaryotes (M00140)
Glycine cleavage system (M00621)
